One subsystem of EMBL GEMs Bacillus pumilus SH B9, a genome-scale metabolic model of Bacillus pumilus SH B9: 3 reactions and 1 gene.
The model file names no subsystems; reactions are grouped by the subsystem or pathway that their identifiers have in BiGG, VMH, KEGG or MetaCyc, so a group may be only a fragment of its pathway.

reaction | equation | compartment | EC | gene rule | PMID
Hydrolysis of galactomannan (extracellular) | 149 H2O + Galactomannan (n=600 repeat units mannose, alpha-1,4 man) -> 150 Galactomannan(n=4 repeat units mannose, alpha-1,4 man) | extracellular space | - | WP_061407814.1 | -
Hydrolysis of galactomannan (extracellular) | 99 H2O + Galactomannan (n=600 repeat units mannose, alpha-1,4 man) -> 100 Galactomannan(n=6 repeat units mannose, alpha-1,4 man) | extracellular space | - | WP_061407814.1 | -
Hydrolysis of galactomannan (extracellular) | 124 H2O + Galactomannan (n=600 repeat units mannose, alpha-1,4 man) -> 75 Galactomannan(n=4 repeat units mannose, alpha-1,4 man) + 50 Galactomannan(n=6 repeat units mannose, alpha-1,4 man) | extracellular space | - | WP_061407814.1 | -

Subsystem: Mannan Metabolism